Model Exported from COBRA Toolbox (emilpaulitz/PCM): MetaCyc:NAD de novo biosynthesis I
Organism: an organism or community that the file does not name
6 reactions and 2 genes.

1. L-aspartate:oxygen oxidoreductase (R00481), EC 1.4.3.16
   O2, oxygen + Aspartate + 1.56284 prot_G01294 → Hydrogen peroxide + iminoaspartate  (chloroplast)
   Genes: ATJea_5G22660

2. Quinolinate synthase (QS_h), EC 2.5.1.72
   glycerone phosphate + iminoaspartate + 22.8986 prot_G01374 → 2 H2O, water + Orthophosphate + H+, proton + quinolinate  (chloroplast)
   Genes: ATJea_5G49270

3. deamido-NAD+:L-glutamine amido-ligase (AMP-forming) (R00257), EC 6.3.5.1
   H2O, water + Adenosine 5-triphosphate + Glutamine + Deamino-NAD+ + 0.448082 prot_standard → Adenosine 5-monophosphate + Diphosphate, Pyrophosphate + Glutamate + H+, proton + Nicotinamide adenine dinucleotide  (chloroplast)
   Note: Evidence and GPR from Uniprot or BRENDA

4. quinolinic acid phosphoribosyltransferase (QAPRTase_h), EC 2.4.2.19
   2 H+, proton + quinolinate + 5-Phosphoribosyl 1-pyrophosphate + 0.448082 prot_standard → Diphosphate, Pyrophosphate + CO2, carbon dioxide + Nicotinic acid ribonucleotide  (chloroplast)

5. ATP:nicotinamide-nucleotide adenylyltransferase (R03005), EC 2.7.7.1, 2.7.7.18
   Adenosine 5-triphosphate + H+, proton + Nicotinic acid ribonucleotide + 0.448082 prot_standard → Diphosphate, Pyrophosphate + Deamino-NAD+  (chloroplast)
   Note: Evidence and GPR from Uniprot or BRENDA

6. deamido-NAD+:ammonia ligase (AMP-forming) (R00189), EC 6.3.1.5, 6.3.5.1
   Adenosine 5-triphosphate + Deamino-NAD+ + Ammonia + 0.448082 prot_standard → Adenosine 5-monophosphate + Diphosphate, Pyrophosphate + H+, proton + Nicotinamide adenine dinucleotide  (chloroplast)
   Note: Evidence and GPR from Uniprot or BRENDA

Genes: ATJea_5G49270, ATJea_5G22660